One subsystem of AGORA2 Escherichia coli KTE87, a genome-scale metabolic model of Escherichia coli KTE87, version 2.01: 30 reactions and 43 genes.

- 5-Dehydro-D-gluconate + H+ + NADPH <=> D-gluconate + NADP+ in the cytosol. 5-dehydro-D-gluconate reductase (EC 1.1.1.69), encoded by WP_000345753.1.
- D-gluconate => 2-Dehydro-3-deoxy-D-gluconate + H2O in the cytosol. Gluconate dehydratase (EC 4.2.1.39), encoded by WP_001273940.1.
- ATP + D-gluconate => 6-Phospho-D-gluconate + ADP + H+ in the cytosol. gluconokinase (EC 2.7.1.12), encoded by (A1W7_RS04165 or WP_000108320.1) or (WP_000108320.1 or A1W7_RS04165).
- 6-Phospho-D-gluconate => 2-Dehydro-3-deoxy-D-gluconate 6-phosphate + H2O in the cytosol. 6-phosphogluconate dehydratase (EC 4.2.1.12), encoded by 1182692.3.2401_2.peg.
- 2-Dehydro-3-deoxy-D-gluconate 6-phosphate => Glyceraldehyde 3-phosphate + Pyruvate in the cytosol. 2-dehydro-3-deoxy-phosphogluconate aldolase (EC 4.1.2.14), no gene assigned.
- 2-deoxy-D-ribose 5-phosphate(2-) <=> Acetaldehyde + Glyceraldehyde 3-phosphate in the cytosol. 2-Deoxy-D-ribose-5-phosphate acetaldehyde-lyase (EC 4.1.2.4), encoded by A1W7_RS22340.
- Glyceraldehyde 3-phosphate + Sedoheptulose 7-phosphate <=> D-Erythrose 4-phosphate + D-Fructose 6-phosphate in the cytosol. Transaldolase (EC 2.2.1.2), encoded by 1182692.3.3152_41.peg or 1182692.3.379_41.peg.
- Sedoheptulose 1,7-bisphosphate <=> Dihydroxyacetone phosphate + D-Erythrose 4-phosphate in the cytosol. Sedoheptulose 1,7-bisphosphate D-glyceraldehyde-3-phosphate-lyase (EC 4.1.2.13), encoded by A1W7_RS07275 or A1W7_RS11070 or WP_000440772.1.
- D-Erythrose 4-phosphate + D-xylulose 5-phosphate(2-) <=> D-Fructose 6-phosphate + Glyceraldehyde 3-phosphate in the cytosol. Transketolase (EC 2.2.1.1), encoded by 1182692.3.3153_42.peg or 1182692.3.3597_42.peg or 1182692.3.4696_42.peg.
- H+ + Thiamine diphosphate + D-xylulose 5-phosphate(2-) <=> alpha,beta-Dihydroxyethyl-ThDP + Glyceraldehyde 3-phosphate in the cytosol. D-xylulose-5-phosphate:thiamin diphosphate glycolaldehydetransferase, encoded by WP_000006816.1.
- alpha-D-Ribose 5-phosphate + D-xylulose 5-phosphate(2-) <=> Glyceraldehyde 3-phosphate + Sedoheptulose 7-phosphate in the cytosol. Transketolase (EC 2.2.1.1), encoded by 1182692.3.3153_42.peg or 1182692.3.3597_42.peg or 1182692.3.4696_42.peg.
- ATP + Sedoheptulose 7-phosphate => ADP + H+ + Sedoheptulose 1,7-bisphosphate in the cytosol. ATPSedoheptulose 7-phosphate 1-phosphotransferase (EC 2.7.1.11), encoded by A1W7_RS01485.
- 6-Phospho-D-gluconate + NADP+ => CO2 + NADPH + D-ribulose 5-phosphate(2-) in the cytosol. Phosphogluconate Dehydrogenase (EC 1.1.1.351, 1.1.1.44), encoded by 1182692.3.2718_18.peg.
- D-ribulose 5-phosphate(2-) <=> D-xylulose 5-phosphate(2-) in the cytosol. Ribulose 5-Phosphate 3-Epimerase (EC 5.1.3.1), encoded by WP_000816280.1 or A1W7_RS04470.
- alpha-D-Ribose 5-phosphate <=> D-ribulose 5-phosphate(2-) in the cytosol. Ribose-5-Phosphate Isomerase (EC 5.3.1.6), encoded by 1182692.3.5012_40.peg.
- ATP + 2-deoxy-D-ribose => 2-deoxy-D-ribose 5-phosphate(2-) + ADP + H+ in the cytosol. Deoxyribokinase (EC 2.7.1.15), encoded by WP_001361088.1 or WP_000350265.1 or WP_000196712.1 or A1W7_RS02390 or A1W7_RS20905.
- 2-Deoxy-D-ribose 1-phosphate <=> 2-deoxy-D-ribose 5-phosphate(2-) in the cytosol. 2-Deoxy-D-Ribose 1-Phosphate 1, 5-Phosphomutase Ec:5.4.2.7, encoded by (A1W7_RS22330 or WP_000816471.1 or WP_000090568.1) or A1W7_RS23630.
- D-Glucose 6-phosphate + NADP+ => 6-phospho-D-glucono-1,5-lactone + H+ + NADPH in the cytosol. glucose 6-phosphate dehydrogenase, encoded by A1W7_RS12885 or WP_000301727.1.
- 6-phospho-D-glucono-1,5-lactone + H2O => 6-Phospho-D-gluconate + H+ in the cytosol. 6-Phosphogluconolactonase (EC 3.1.1.31), encoded by 1182692.3.1293_32.peg.
- D-glucose [periplasm] + H2O [periplasm] + Ubiquinone-8 [cytosol] => D-gluconate [periplasm] + H+ [periplasm] + Ubiquinol-8 [cytosol]. Glucose dehydrogenase (ubiquinone-8 as acceptor), periplasmatic, no gene assigned.
- beta D-glucose + Menaquinone 8 <=> Gluconolactone + Menaquinol 8 in the cytosol. beta-D-Glucose:quinone 1-oxoreductase (menaquinone), encoded by 1182692.3.508_17.peg.
- beta D-glucose + Ubiquinone-8 => Gluconolactone + Ubiquinol-8 in the cytosol. beta-D-Glucose:quinone 1-oxoreductase (ubiquinone), irreversible, encoded by 1182692.3.508_17.peg.
- Sedoheptulose + ATP <=> Sedoheptulose 1-phosphate + ADP + H+ in the cytosol. ATP:Sedoheptulose 1-Phosphotransferase (EC 2.7.1.3), encoded by A1W7_RS01150.
- 5-Dehydro-D-gluconate + H+ + NADH <=> L-Idonate + NAD+ in the cytosol. L-idonate 5-dehydrogenase (EC 1.1.1.264), no gene assigned.
- alpha-D-Ribose 1-phosphate <=> alpha-D-Ribose 5-phosphate in the cytosol. Phosphopentomutase (EC 5.4.2.-, 5.4.2.2, 5.4.2.7), encoded by (A1W7_RS22330 or WP_000816471.1 or WP_000090568.1) or (A1W7_RS15265 or WP_000775772.1) or A1W7_RS23630.
- ATP + alpha-D-Ribose 5-phosphate <=> AMP + H+ + 5-Phospho-alpha-D-ribose 1-diphosphate in the cytosol. Phosphoribosylpyrophosphate Synthetase (EC 2.7.6.1), encoded by A1W7_RS15825 or WP_001298109.1.
- ATP + D-ribose => ADP + H+ + alpha-D-Ribose 5-phosphate in the cytosol. Ribokinase (EC 2.7.1.15), encoded by WP_000196712.1 or A1W7_RS20905 or A1W7_RS02390 or WP_000350265.1 or WP_001361088.1.
- ATP + D-ribulose => ADP + H+ + D-ribulose 5-phosphate(2-) in the cytosol. D-Ribulokinase (EC 2.7.1.47), encoded by (WP_000951859.1 or A1W7_RS21925) or (WP_001195613.1 or A1W7_RS11035).
- ATP + L-Ribulose => ADP + H+ + L-Ribulose 5-phosphate in the cytosol. L-ribulokinase (L-ribulose) (EC 2.7.1.16), encoded by WP_000951859.1 or A1W7_RS21925.
- ATP + D-xylulose => ADP + H+ + D-xylulose 5-phosphate(2-) in the cytosol. Xylulokinase (EC 2.7.1.17), encoded by A1W7_RS03510.

Subsystem: Pentose phosphate pathway